One subsystem of AGORA2 Acinetobacter baumannii AB 1766 8, a genome-scale metabolic model of Acinetobacter baumannii AB 1766 8, version 2.01: 15 reactions and 7 genes.

- L-alanine + proton + Pimeloyl-CoA <=> 8-Amino-7-oxononanoate + Carbon dioxide + Coenzyme A in the cytosol. 8-amino-7-oxononanoate synthase (EC 2.3.1.47), no gene assigned.
- 8-Amino-7-oxononanoate + S-Adenosyl-L-methionine <=> S-Adenosyl-4-methylthio-2-oxobutanoate + 7,8-Diaminononanoate in the cytosol. adenosylmethionine-8-amino-7-oxononanoate transaminase (EC 2.6.1.62), encoded by 1221251.3.1805.peg.
- ATP + Carbon dioxide + 7,8-Diaminononanoate => ADP + Dethiobiotin + 3 proton + hydrogenphosphate in the cytosol. dethiobiotin synthase (EC 6.3.3.3), encoded by 1221251.3.1802.peg.
- S-Adenosyl-L-methionine + Dethiobiotin + Sulfur => Biotin + 5-Deoxyadenosine + proton + L-methionine in the cytosol. Biotin synthase (EC 2.8.1.6), encoded by 1221251.3.30.peg.
- Holocarboxylase (biotin covalent bound to Lys residue of apoC) + ATP + Bicarbonate => ADP + Carboxybiotin-carboxyl-carrier protein + proton + hydrogenphosphate in the cytosol. biotin-carboxyl-carrier-protein:carbon-dioxide ligase (ADP-forming), encoded by (B747_RS0105475 or B747_RS0107395) and unknown genes and (B747_RS0107395 or B747_RS0105480).
- S-Adenosyl-L-methionine + Malonyl-CoA => S-Adenosyl-L-homocysteine + Malonyl-CoA methyl ester in the cytosol. Malonyl-CoA methyltransferase BioC (EC 2.1.1.197), no gene assigned.
- proton + Malonyl-[acyl-carrier protein] + Malonyl-CoA methyl ester => 3-ketoglutaryl-ACP methyl ester + Carbon dioxide + Coenzyme A in the cytosol. Malonyl-CoA condensation catalyzed by FabH, no gene assigned.
- 3-ketoglutaryl-ACP methyl ester + proton + Nicotinamide adenine dinucleotide phosphate - reduced => 3-hydroxyglutaryl-ACP methyl ester + Nicotinamide adenine dinucleotide phosphate in the cytosol. 3-ketoacyl-ACP-reductase (FabG), no gene assigned.
- 3-hydroxyglutaryl-ACP methyl ester => Enoylglutaryl-ACP methyl ester + Water in the cytosol. 3-hydroxyacyl-ACP-dehydratase (FabZ), no gene assigned.
- Enoylglutaryl-ACP methyl ester + proton + Nicotinamide adenine dinucleotide phosphate - reduced => Glutaryl-ACP methyl ester + Nicotinamide adenine dinucleotide phosphate in the cytosol. Enoyl-ACP-reductase (FabI), no gene assigned.
- Glutaryl-ACP methyl ester + proton + Malonyl-[acyl-carrier protein] => 3-ketopimeloyl-ACP methyl ester + acyl carrier protein + Carbon dioxide in the cytosol. Glutaryl-ACP condensation catalyzed by FabB or FabF, no gene assigned.
- 3-ketopimeloyl-ACP methyl ester + proton + Nicotinamide adenine dinucleotide phosphate - reduced => 3-hydroxypimeloyl-ACP methyl ester + Nicotinamide adenine dinucleotide phosphate in the cytosol. 3-ketoacyl-ACP-reductase (FabG), no gene assigned.
- 3-hydroxypimeloyl-ACP methyl ester => Enoylpimeloyl-ACP methyl ester + Water in the cytosol. 3-hydroxyacyl-ACP-dehydratase (FabZ), no gene assigned.
- Enoylpimeloyl-ACP methyl ester + proton + Nicotinamide adenine dinucleotide phosphate - reduced => Nicotinamide adenine dinucleotide phosphate + Pimeloyl-ACP methyl ester in the cytosol. Enoyl-ACP-reductase (FabI), no gene assigned.
- Water + Pimeloyl-ACP methyl ester => proton + methanol + Pimeloyl-ACP in the cytosol. Cleavage of ester from pimeloyl-ACP methyl ester (BioH) (EC 3.1.1.85), encoded by 1221251.3.1806_6.peg.

Subsystem: Biotin metabolism